Pathway: Cobalamin transport and metabolism - Acetobacter pasteurianus IFO 3283-01-42C
KEGG pathway apw04980
Organism: Acetobacter pasteurianus IFO 3283-01-42C (Prokaryotes > Bacteria > Alphaproteobacteria > Acetobacter)
Genes are placed on KEGG's reference pathway by orthology. The organism may not use every step.
Class: Organismal Systems > Digestive system

Interactions and regulation (reference wiring, genes placed by orthology)
APA42C_07140 [MMAB] activates Cob(II)alamin by binding.

Genes
APA42C_07140: cobalamin adenosyltransferase family protein [K00798; EC 2.5.1.17]
APA42C_24490: methionine synthase [K00548; EC 2.1.1.13]
